Thiamine metabolism in an organism that the file does not name
Subsystem of halo_metacyc_kegg (Halo-GEM), a genome-scale metabolic model of an organism that the file does not name. It holds 4 reactions and 5 genes.

1. [enzyme]-S-sulfanyl-L-cysteine:adenylyl-[sulfur-carrier protein] sulfurtransferase, EC 2.8.1.4, 2.8.1.11
   Reduced acceptor + [Enzyme]-S-sulfanylcysteine + Adenylyl-[sulfur-carrier protein] ⇌ AMP + Acceptor + [Enzyme]-cysteine + Thiocarboxy-[sulfur-carrier protein]  (system)
   Genes: TD01GL001192

2. glycine:oxygen oxidoreductase, EC 1.4.3.19
   glycine + oxygen ⇌ Iminoglycine + hydrogen peroxide  (system)
   Genes: TD01GL003211

3. 2-methyl-4-amino-5-hydroxymethylpyrimidine-diphosphate:2-(2-carboxy-4-methylthiazol-5-yl)ethyl phosphate 2-methyl-4-aminopyrimidine-5-methenyltransferase, EC 2.5.1.3
   4-amino-2-methyl-5-(diphosphooxymethyl)pyrimidine + 2-(2-Carboxy-4-methylthiazol-5-yl)ethyl phosphate ⇌ CO2 + diphosphate + thiamine phosphate  (system)
   Genes: TD01GL000220 or TD01GL003798

4. ADP:thiamin-diphosphate phosphotransferase, EC 2.7.4.3
   ADP + thiamine diphosphate ⇌ AMP + thiamine triphosphate  (system)
   Genes: TD01GL003061